A KEGG organism pathway
Organism: Acinetobacter sp. DUT-2 (Prokaryotes > Bacteria > other Gammaproteobacteria > Acinetobacter)
Projected from a reference pathway through KEGG orthologs, so not all of it need apply to this organism.
Only part of this genome's gene assignments is listed here.

[Reaction sequence 1 (genes listed for only part of it)]
1) L-Glutamate => L-Glutamyl-tRNA(Glu). tRNA(Glu) + L-Glutamate + ATP <=> L-Glutamyl-tRNA(Glu) + Diphosphate + AMP (R05578, EC 6.1.1.17). Catalysed by glutamyl-tRNA synthetase: A0J50_01355.
2) L-Glutamyl-tRNA(Glu) => (S)-4-Amino-5-oxopentanoate. L-Glutamyl-tRNA(Glu) + NADPH + H+ <=> (S)-4-Amino-5-oxopentanoate + tRNA(Glu) + NADP+ (R04109, EC 1.2.1.70). Catalysed by glutamyl-tRNA reductase: A0J50_13320.
3) (S)-4-Amino-5-oxopentanoate => 5-Aminolevulinate. 5-Aminolevulinate <=> (S)-4-Amino-5-oxopentanoate (R02272, EC 5.4.3.8). Catalysed by glutamate-1-semialdehyde 2,1-aminomutase: A0J50_04870.
4) 5-Aminolevulinate => Porphobilinogen. 2 5-Aminolevulinate <=> Porphobilinogen + 2 H2O (R00036, EC 4.2.1.24). Catalysed by porphobilinogen synthase: A0J50_12990.
5) Porphobilinogen => Hydroxymethylbilane. 4 Porphobilinogen + H2O <=> Hydroxymethylbilane + 4 Ammonia (R00084, EC 2.5.1.61). Catalysed by hydroxymethylbilane synthase: A0J50_16195.
6) Hydroxymethylbilane => Uroporphyrinogen III. Hydroxymethylbilane <=> Uroporphyrinogen III + H2O (R03165, EC 4.2.1.75). Catalysed by uroporphyrinogen-III synthase: A0J50_16190.
7) Uroporphyrinogen III => Coproporphyrinogen III. Uroporphyrinogen III <=> Coproporphyrinogen III + 4 CO2 (R03197, EC 4.1.1.37). Catalysed by uroporphyrinogen decarboxylase: A0J50_05215.
8) Coproporphyrinogen III => Protoporphyrinogen IX. Coproporphyrinogen III + Oxygen <=> Protoporphyrinogen IX + 2 CO2 + 2 H2O (R03220, EC 1.3.3.3). Catalysed by coproporphyrinogen III oxidase: A0J50_01850.
9) Protoporphyrinogen IX => Protoporphyrin. Reaction R03222 or R09489 or R12605.
10) Protoporphyrin => Heme. Protoporphyrin + Fe2+ <=> Heme + 2 H+ (R00310, EC 4.98.1.1). Catalysed by protoporphyrin/coproporphyrin ferrochelatase: A0J50_15585.

[Reaction sequence 2 (genes listed for only part of it)]
1) Cob(II)yrinate a,c diamide => Adenosyl cobyrinate a,c diamide. 2 ATP + 2 Cob(II)yrinate a,c diamide + [Reduced NADPH---hemoprotein reductase] <=> 2 Triphosphate + 2 Adenosyl cobyrinate a,c diamide + [Oxidized NADPH---hemoprotein reductase] (R12184, EC 2.5.1.17). Catalysed by cob(I)alamin adenosyltransferase: A0J50_02840.
2) Adenosyl cobyrinate a,c diamide => Adenosyl cobyrinate hexaamide. Reaction R05225.
3) Adenosyl cobyrinate hexaamide => Adenosyl cobinamide. Reaction R07302.
4) Adenosyl cobinamide => Adenosyl cobinamide phosphate. Adenosyl cobinamide + ATP <=> Adenosyl cobinamide phosphate + ADP (R05221, EC 2.7.1.156). Catalysed by adenosylcobinamide kinase / adenosylcobinamide-phosphate guanylyltransferase: A0J50_09250. Alternatively: Adenosyl cobinamide + GTP <=> Adenosyl cobinamide phosphate + GDP (R06558, EC 2.7.1.156). Catalysed by adenosylcobinamide kinase / adenosylcobinamide-phosphate guanylyltransferase: A0J50_09250.
5) Adenosyl cobinamide phosphate => Adenosine-GDP-cobinamide. Adenosyl cobinamide phosphate + GTP <=> Adenosine-GDP-cobinamide + Diphosphate (R05222, EC 2.7.7.62). Catalysed by adenosylcobinamide kinase / adenosylcobinamide-phosphate guanylyltransferase: A0J50_09250.
6) New starting compound: Dimethylbenzimidazole => N1-(5-Phospho-alpha-D-ribosyl)-5,6-dimethylbenzimidazole. Nicotinate D-ribonucleotide + Dimethylbenzimidazole <=> Nicotinate + N1-(5-Phospho-alpha-D-ribosyl)-5,6-dimethylbenzimidazole + H+ (R04148, EC 2.4.2.21). Catalysed by nicotinate-nucleotide--dimethylbenzimidazole phosphoribosyltransferase: A0J50_09245.
7) N1-(5-Phospho-alpha-D-ribosyl)-5,6-dimethylbenzimidazole => alpha-Ribazole. N1-(5-Phospho-alpha-D-ribosyl)-5,6-dimethylbenzimidazole + H2O <=> alpha-Ribazole + Orthophosphate (R04594, EC 3.1.3.73). Catalysed by alpha-ribazole phosphatase: A0J50_09240.
8) Adenosine-GDP-cobinamide + alpha-Ribazole => Cobamide coenzyme. Cobamide coenzyme + GMP <=> Adenosine-GDP-cobinamide + alpha-Ribazole (R05223, EC 2.7.8.26). Catalysed by adenosylcobinamide-GDP ribazoletransferase: A0J50_09230.

[Further reactions]
Coproporphyrin III => Fe-coproporphyrin III. Fe-coproporphyrin III + 2 H+ <=> Coproporphyrin III + Fe2+ (R11329, EC 4.99.1.9). Catalysed by protoporphyrin/coproporphyrin ferrochelatase: A0J50_15585.
Cob(I)yrinate a,c diamide => Adenosyl cobyrinate a,c diamide. Cob(I)yrinate a,c diamide + ATP <=> Adenosyl cobyrinate a,c diamide + Triphosphate (R05220, EC 2.5.1.17). Catalysed by cob(I)alamin adenosyltransferase: A0J50_02840.
Uroporphyrinogen I => Coproporphyrinogen I. Uroporphyrinogen I <=> Coproporphyrinogen I + 4 CO2 (R04972, EC 4.1.1.37). Catalysed by uroporphyrinogen decarboxylase: A0J50_05215.
Fe2+ => Fe3+. Oxygen + 4 Fe2+ + 4 H+ <=> 4 Fe3+ + 2 H2O (R00078, EC 1.16.3.1). Catalysed by bacterioferritin: A0J50_01505, A0J50_13500.
Heme => Heme O. Heme + H2O + trans,trans-Farnesyl diphosphate <=> Heme O + Diphosphate (R07411, EC 2.5.1.141). Catalysed by heme o synthase: A0J50_06255.
Cob(I)alamin => Cobamide coenzyme. ATP + Cob(I)alamin <=> Triphosphate + Cobamide coenzyme (R01492, EC 2.5.1.17). Catalysed by cob(I)alamin adenosyltransferase: A0J50_02840.
Cobinamide => Adenosyl cobinamide. ATP + Cobinamide <=> Triphosphate + Adenosyl cobinamide (R07268, EC 2.5.1.17). Catalysed by cob(I)alamin adenosyltransferase: A0J50_02840.

This pathway is Porphyrin metabolism - Acinetobacter sp. DUT-2.
KEGG pathway acw00860
Class: Metabolism > Metabolism of cofactors and vitamins

[Modules complete in this genome]
Heme biosynthesis, plants and bacteria, glutamate => heme (M00121)
